AGORA2 Helicobacter pylori HP250BFiV: Histidine metabolism
Organism: Helicobacter pylori HP250BFiV
3 reactions and 4 genes.
Reactions are grouped by the subsystem they have in other AGORA2 strains.

- Water + imidazole-4-acetaldehyde + Nicotinamide adenine dinucleotide → 2 proton + imidazol-4-ylacetate + Nicotinamide adenine dinucleotide - reduced in the cytoplasm. Imidazole Acetaldeyde Dehydrogenase (EC 1.2.1.3), encoded by WP_001950236.1.
- Water + Indole-3-acetamide → indole-3-acetate + Ammonium in the cytoplasm. iad[c] amidohydrolase (EC 3.5.1.4), encoded by HMPREF1446_RS04745.
- 4-Imidazolone-5-propanoate + Water → N-Formimidoyl-L-glutamate + proton in the cytoplasm. Imidazolonepropionase (EC 3.5.2.7), encoded by WP_025448449.1 or HMPREF1446_RS06375.

Genes: WP_001950236.1, HMPREF1446_RS04745, WP_025448449.1, HMPREF1446_RS06375